Pathway: Biosynthesis of secondary metabolites - Campylobacter iguaniorum (part 1 of 2)
KEGG pathway caj01110
Organism: Campylobacter iguaniorum (Prokaryotes > Bacteria > Campylobacterota > Campylobacter)
Projected from a reference pathway through KEGG orthologs, so not all of it need apply to this organism.
Class: Pathway map

Valine/isoleucine biosynthesis, pyruvate => valine / 2-oxobutanoate => isoleucine (module M00019, complete in this genome):
Step 1: Pyruvate <=> (S)-2-Acetolactate. (S)-2-Acetolactate + CO2 <=> 2 Pyruvate (R00226, EC 2.2.1.6). Catalysed by acetolactate synthase I/II/III large subunit: ilvI (CIG1485E_1059); acetolactate synthase I/III small subunit: ilvH (CIG1485E_1058).
Step 2: (S)-2-Acetolactate <=> 3-Hydroxy-3-methyl-2-oxobutanoic acid (R05071, EC 1.1.1.86). Catalysed by ketol-acid reductoisomerase: ilvC (CIG1485E_1172).
Step 3: 3-Hydroxy-3-methyl-2-oxobutanoic acid <=> (R)-2,3-Dihydroxy-3-methylbutanoate. (R)-2,3-Dihydroxy-3-methylbutanoate + NADP+ <=> 3-Hydroxy-3-methyl-2-oxobutanoic acid + NADPH + H+ (R04440, EC 1.1.1.86). Catalysed by ketol-acid reductoisomerase: ilvC.
  Alternative to steps 2-3: (S)-2-Acetolactate => (R)-2,3-Dihydroxy-3-methylbutanoate. (R)-2,3-Dihydroxy-3-methylbutanoate + NADP+ <=> (S)-2-Acetolactate + NADPH + H+ (R04439, EC 1.1.1.86). Catalysed by ketol-acid reductoisomerase: ilvC.
Step 4: (R)-2,3-Dihydroxy-3-methylbutanoate <=> 3-Methyl-2-oxobutanoic acid. (R)-2,3-Dihydroxy-3-methylbutanoate <=> 3-Methyl-2-oxobutanoic acid + H2O (R04441, EC 4.2.1.9). Catalysed by dihydroxy-acid dehydratase: ilvD (CIG1485E_1637).
Step 5: 3-Methyl-2-oxobutanoic acid <=> L-Valine. L-Valine + 2-Oxoglutarate <=> 3-Methyl-2-oxobutanoic acid + L-Glutamate (R01214, EC 2.6.1.42). Catalysed by branched-chain amino acid aminotransferase: ilvE (CIG1485E_0316).
Step 6: New starting compound: 2-Oxobutanoate <=> (S)-2-Aceto-2-hydroxybutanoate. Pyruvate + 2-Oxobutanoate <=> (S)-2-Aceto-2-hydroxybutanoate + CO2 (R08648, EC 2.2.1.6). Catalysed by acetolactate synthase I/II/III large subunit: ilvI; acetolactate synthase I/III small subunit: ilvH.
Step 7: (S)-2-Aceto-2-hydroxybutanoate <=> (R)-3-Hydroxy-3-methyl-2-oxopentanoate (R05069, EC 1.1.1.86). Catalysed by ketol-acid reductoisomerase: ilvC.
Step 8: (R)-3-Hydroxy-3-methyl-2-oxopentanoate <=> (R)-2,3-Dihydroxy-3-methylpentanoate. (R)-2,3-Dihydroxy-3-methylpentanoate + NADP+ <=> (R)-3-Hydroxy-3-methyl-2-oxopentanoate + NADPH + H+ (R05068, EC 1.1.1.86). Catalysed by ketol-acid reductoisomerase: ilvC.
Step 9: (R)-2,3-Dihydroxy-3-methylpentanoate <=> (S)-3-Methyl-2-oxopentanoic acid. (R)-2,3-Dihydroxy-3-methylpentanoate <=> (S)-3-Methyl-2-oxopentanoic acid + H2O (R05070, EC 4.2.1.9). Catalysed by dihydroxy-acid dehydratase: ilvD.
Step 10: (S)-3-Methyl-2-oxopentanoic acid <=> L-Isoleucine. L-Isoleucine + 2-Oxoglutarate <=> (S)-3-Methyl-2-oxopentanoic acid + L-Glutamate (R02199, EC 2.6.1.42). Catalysed by branched-chain amino acid aminotransferase: ilvE.

Histidine biosynthesis, PRPP => histidine (module M00026, complete in this genome):
Step 1: 5-Phospho-alpha-D-ribose 1-diphosphate <=> 1-(5-Phospho-D-ribosyl)-ATP. 1-(5-Phospho-D-ribosyl)-ATP + Diphosphate <=> ATP + 5-Phospho-alpha-D-ribose 1-diphosphate (R01071, EC 2.4.2.17). Catalysed by ATP phosphoribosyltransferase: hisG(S) (CIG1485E_1196).
Step 2: 1-(5-Phospho-D-ribosyl)-ATP <=> Phosphoribosyl-AMP. 1-(5-Phospho-D-ribosyl)-ATP + H2O <=> Phosphoribosyl-AMP + Diphosphate (R04035, EC 3.6.1.31). Catalysed by phosphoribosyl-AMP cyclohydrolase / phosphoribosyl-ATP pyrophosphohydrolase: hisIE (CIG1485E_0314).
Step 3: Phosphoribosyl-AMP <=> 5-(5-Phospho-D-ribosylaminoformimino)-1-(5-phosphoribosyl)-imidazole-4-carboxamide. Phosphoribosyl-AMP + H2O <=> 5-(5-Phospho-D-ribosylaminoformimino)-1-(5-phosphoribosyl)-imidazole-4-carboxamide (R04037, EC 3.5.4.19). Catalysed by phosphoribosyl-AMP cyclohydrolase / phosphoribosyl-ATP pyrophosphohydrolase: hisIE.
Step 4: 5-(5-Phospho-D-ribosylaminoformimino)-1-(5-phosphoribosyl)-imidazole-4-carboxamide <=> N-(5'-Phospho-D-1'-ribulosylformimino)-5-amino-1-(5''-phospho-D-ribosyl)-4-imidazolecarboxamide (R04640, EC 5.3.1.16). Catalysed by phosphoribosylformimino-5-aminoimidazole carboxamide ribotide isomerase: hisA (CIG1485E_1362).
Step 5: N-(5'-Phospho-D-1'-ribulosylformimino)-5-amino-1-(5''-phospho-D-ribosyl)-4-imidazolecarboxamide <=> D-erythro-1-(Imidazol-4-yl)glycerol 3-phosphate. N-(5'-Phospho-D-1'-ribulosylformimino)-5-amino-1-(5''-phospho-D-ribosyl)-4-imidazolecarboxamide + L-Glutamine <=> D-erythro-1-(Imidazol-4-yl)glycerol 3-phosphate + 1-(5'-Phosphoribosyl)-5-amino-4-imidazolecarboxamide + L-Glutamate (R04558, EC 4.3.2.10). Catalysed by imidazole glycerol-phosphate synthase subunit HisF: CIG1485E_0039, hisF (CIG1485E_1709); imidazole glycerol-phosphate synthase subunit HisH: CIG1485E_0040, hisH (CIG1485E_1363).
Step 6: D-erythro-1-(Imidazol-4-yl)glycerol 3-phosphate <=> 3-(Imidazol-4-yl)-2-oxopropyl phosphate. D-erythro-1-(Imidazol-4-yl)glycerol 3-phosphate <=> 3-(Imidazol-4-yl)-2-oxopropyl phosphate + H2O (R03457, EC 4.2.1.19). Catalysed by imidazoleglycerol-phosphate dehydratase: hisB (CIG1485E_1232).
Step 7: 3-(Imidazol-4-yl)-2-oxopropyl phosphate <=> L-Histidinol phosphate. L-Histidinol phosphate + 2-Oxoglutarate <=> 3-(Imidazol-4-yl)-2-oxopropyl phosphate + L-Glutamate (R03243, EC 2.6.1.9). Catalysed by histidinol-phosphate aminotransferase: hisC (CIG1485E_0282).
Step 8: L-Histidinol phosphate <=> L-Histidinol. L-Histidinol phosphate + H2O <=> L-Histidinol + Orthophosphate (R03013, EC 3.1.3.15). Catalysed by histidinol-phosphatase (PHP family): hisJ (CIG1485E_0726).
Step 9: L-Histidinol <=> L-Histidinal. L-Histidinol + NAD+ <=> L-Histidinal + NADH + H+ (R03012, EC 1.1.1.23). Catalysed by histidinol dehydrogenase: hisD (CIG1485E_0662).
Step 10: L-Histidinal <=> L-Histidine. L-Histidinal + H2O + NAD+ <=> L-Histidine + NADH + H+ (R01163, EC 1.1.1.23). Catalysed by histidinol dehydrogenase: hisD.

Heme biosynthesis, plants and bacteria, glutamate => heme (module M00121, complete in this genome):
Step 1: L-Glutamate <=> L-Glutamyl-tRNA(Glu). tRNA(Glu) + L-Glutamate + ATP <=> L-Glutamyl-tRNA(Glu) + Diphosphate + AMP (R05578, EC 6.1.1.17). Catalysed by glutamyl-tRNA synthetase: gltX2 (CIG1485E_1510).
Step 2: L-Glutamyl-tRNA(Glu) <=> (S)-4-Amino-5-oxopentanoate. L-Glutamyl-tRNA(Glu) + NADPH + H+ <=> (S)-4-Amino-5-oxopentanoate + tRNA(Glu) + NADP+ (R04109, EC 1.2.1.70). Catalysed by glutamyl-tRNA reductase: hemA (CIG1485E_0951).
Step 3: (S)-4-Amino-5-oxopentanoate <=> 5-Aminolevulinate. 5-Aminolevulinate <=> (S)-4-Amino-5-oxopentanoate (R02272, EC 5.4.3.8). Catalysed by glutamate-1-semialdehyde 2,1-aminomutase: hemL (CIG1485E_1217).
Step 4: 5-Aminolevulinate <=> Porphobilinogen. 2 5-Aminolevulinate <=> Porphobilinogen + 2 H2O (R00036, EC 4.2.1.24). Catalysed by porphobilinogen synthase: hemB (CIG1485E_1527).
Step 5: Porphobilinogen <=> Hydroxymethylbilane. 4 Porphobilinogen + H2O <=> Hydroxymethylbilane + 4 Ammonia (R00084, EC 2.5.1.61). Catalysed by hydroxymethylbilane synthase: hemC (CIG1485E_0948).
Step 6: Hydroxymethylbilane <=> Uroporphyrinogen III. Hydroxymethylbilane <=> Uroporphyrinogen III + H2O (R03165, EC 4.2.1.75). Catalysed by uroporphyrinogen-III synthase: hemD (CIG1485E_1288).
Step 7: Uroporphyrinogen III <=> Coproporphyrinogen III. Uroporphyrinogen III <=> Coproporphyrinogen III + 4 CO2 (R03197, EC 4.1.1.37). Catalysed by uroporphyrinogen decarboxylase: hemE (CIG1485E_0411).
Step 8: Coproporphyrinogen III <=> Protoporphyrinogen IX. Coproporphyrinogen III + 2 S-Adenosyl-L-methionine <=> Protoporphyrinogen IX + 2 CO2 + 2 L-Methionine + 2 5'-Deoxyadenosine (R06895, EC 1.3.98.3). Catalysed by oxygen-independent coproporphyrinogen III oxidase: hemN2 (CIG1485E_1524).
Step 9: Protoporphyrinogen IX => Protoporphyrin. Protoporphyrinogen IX + 3 Acceptor <=> Protoporphyrin + 3 Reduced acceptor (R12605, EC 1.3.99.-). Catalysed by protoporphyrinogen IX oxidase: CIG1485E_1600.
Step 10: Protoporphyrin <=> Heme. Protoporphyrin + Fe2+ <=> Heme + 2 H+ (R00310, EC 4.98.1.1). Catalysed by protoporphyrin/coproporphyrin ferrochelatase: hemH (CIG1485E_0754).

Shikimate pathway, phosphoenolpyruvate + erythrose-4P => chorismate (module M00022, complete in this genome):
Step 1: Phosphoenolpyruvate + D-Erythrose 4-phosphate <=> 2-Dehydro-3-deoxy-D-arabino-heptonate 7-phosphate. Phosphoenolpyruvate + D-Erythrose 4-phosphate + H2O <=> 2-Dehydro-3-deoxy-D-arabino-heptonate 7-phosphate + Orthophosphate (R01826, EC 2.5.1.54). Catalysed by 3-deoxy-7-phosphoheptulonate synthase: aroG (CIG1485E_0806).
Step 2: 2-Dehydro-3-deoxy-D-arabino-heptonate 7-phosphate <=> 3-Dehydroquinate. 2-Dehydro-3-deoxy-D-arabino-heptonate 7-phosphate <=> 3-Dehydroquinate + Orthophosphate (R03083, EC 4.2.3.4). Catalysed by 3-dehydroquinate synthase: aroB (CIG1485E_0837).
Step 3: 3-Dehydroquinate <=> 3-Dehydroshikimate. 3-Dehydroquinate <=> 3-Dehydroshikimate + H2O (R03084, EC 4.2.1.10). Catalysed by 3-dehydroquinate dehydratase II: aroD (CIG1485E_1455).
Step 4: 3-Dehydroshikimate <=> Shikimate. Shikimate + NADP+ <=> 3-Dehydroshikimate + NADPH + H+ (R02413, EC 1.1.1.25). Catalysed by shikimate dehydrogenase: aroE (CIG1485E_1183).
Step 5: Shikimate <=> Shikimate 3-phosphate. ATP + Shikimate <=> ADP + Shikimate 3-phosphate (R02412, EC 2.7.1.71). Catalysed by shikimate kinase: aroK (CIG1485E_1351), aroL (CIG1485E_1352).
Step 6: Shikimate 3-phosphate <=> 5-O-(1-Carboxyvinyl)-3-phosphoshikimate. Phosphoenolpyruvate + Shikimate 3-phosphate <=> Orthophosphate + 5-O-(1-Carboxyvinyl)-3-phosphoshikimate (R03460, EC 2.5.1.19). Catalysed by 3-phosphoshikimate 1-carboxyvinyltransferase: aroA (CIG1485E_1278).
Step 7: 5-O-(1-Carboxyvinyl)-3-phosphoshikimate <=> Chorismate. 5-O-(1-Carboxyvinyl)-3-phosphoshikimate <=> Chorismate + Orthophosphate (R01714, EC 4.2.3.5). Catalysed by chorismate synthase: aroC (CIG1485E_1623).

Tryptophan biosynthesis, chorismate => tryptophan (module M00023, complete in this genome):
Step 1: Chorismate <=> Anthranilate. Chorismate + Ammonia <=> Anthranilate + Pyruvate + H2O (R00985, EC 4.1.3.27). Catalysed by anthranilate synthase component I: trpE (CIG1485E_0364); anthranilate synthase/phosphoribosyltransferase: trpDG (CIG1485E_0365). Alternatively: Chorismate + L-Glutamine <=> Anthranilate + Pyruvate + L-Glutamate (R00986, EC 4.1.3.27). Catalysed by anthranilate synthase component I: trpE; anthranilate synthase/phosphoribosyltransferase: trpDG.
Step 2: Anthranilate <=> N-(5-Phospho-D-ribosyl)anthranilate. N-(5-Phospho-D-ribosyl)anthranilate + Diphosphate <=> Anthranilate + 5-Phospho-alpha-D-ribose 1-diphosphate (R01073, EC 2.4.2.18). Catalysed by anthranilate synthase/phosphoribosyltransferase: trpDG.
Step 3: N-(5-Phospho-D-ribosyl)anthranilate <=> 1-(2-Carboxyphenylamino)-1-deoxy-D-ribulose 5-phosphate (R03509, EC 5.3.1.24). Catalysed by phosphoribosylanthranilate isomerase: trpF (CIG1485E_0366).
Step 4: 1-(2-Carboxyphenylamino)-1-deoxy-D-ribulose 5-phosphate <=> Indoleglycerol phosphate. 1-(2-Carboxyphenylamino)-1-deoxy-D-ribulose 5-phosphate <=> Indoleglycerol phosphate + CO2 + H2O (R03508, EC 4.1.1.48). Catalysed by indole-3-glycerol phosphate synthase: trpC (CIG1485E_0816).
Step 5: Indoleglycerol phosphate <=> L-Tryptophan. L-Serine + Indoleglycerol phosphate <=> L-Tryptophan + D-Glyceraldehyde 3-phosphate + H2O (R02722, EC 4.2.1.20). Catalysed by tryptophan synthase alpha chain: trpA (CIG1485E_0368); tryptophan synthase beta chain: trpB (CIG1485E_0367).

Threonine biosynthesis, aspartate => homoserine => threonine (module M00018, complete in this genome):
Step 1: L-Aspartate <=> 4-Phospho-L-aspartate. ATP + L-Aspartate <=> ADP + 4-Phospho-L-aspartate (R00480, EC 2.7.2.4). Catalysed by aspartate kinase: lysC (CIG1485E_1161).
Step 2: 4-Phospho-L-aspartate <=> L-Aspartate 4-semialdehyde. L-Aspartate 4-semialdehyde + Orthophosphate + NADP+ <=> 4-Phospho-L-aspartate + NADPH + H+ (R02291, EC 1.2.1.11). Catalysed by aspartate-semialdehyde dehydrogenase: asd (CIG1485E_0409).
Step 3: L-Aspartate 4-semialdehyde <=> L-Homoserine. L-Homoserine + NAD+ <=> L-Aspartate 4-semialdehyde + NADH + H+ (R01773, EC 1.1.1.3). Catalysed by homoserine dehydrogenase: hom (CIG1485E_0305). Alternatively: L-Homoserine + NADP+ <=> L-Aspartate 4-semialdehyde + NADPH + H+ (R01775, EC 1.1.1.3). Catalysed by homoserine dehydrogenase: hom.
Step 4: L-Homoserine <=> O-Phospho-L-homoserine. ATP + L-Homoserine <=> ADP + O-Phospho-L-homoserine (R01771, EC 2.7.1.39). Catalysed by homoserine kinase: thrB (CIG1485E_0375).
Step 5: O-Phospho-L-homoserine <=> L-Threonine. O-Phospho-L-homoserine + H2O <=> L-Threonine + Orthophosphate (R01466, EC 4.2.3.1). Catalysed by threonine synthase: thrC (CIG1485E_1129).

Leucine biosynthesis, 2-oxoisovalerate => 2-oxoisocaproate (module M00432, complete in this genome):
Step 1: 3-Methyl-2-oxobutanoic acid + Acetyl-CoA <=> alpha-Isopropylmalate. alpha-Isopropylmalate + CoA <=> Acetyl-CoA + 3-Methyl-2-oxobutanoic acid + H2O (R01213, EC 2.3.3.13). Catalysed by 2-isopropylmalate synthase: CIG1485E_0949, leuA (CIG1485E_1356).
Step 2: alpha-Isopropylmalate <=> (2R,3S)-3-Isopropylmalate. alpha-Isopropylmalate <=> 2-Isopropylmaleate + H2O (R03968, EC 4.2.1.33). Catalysed by 3-isopropylmalate/(R)-2-methylmalate dehydratase large subunit: leuC (CIG1485E_0207); 3-isopropylmalate/(R)-2-methylmalate dehydratase small subunit: leuD (CIG1485E_0924). Then: (2R,3S)-3-Isopropylmalate <=> 2-Isopropylmaleate + H2O (R04001, EC 4.2.1.33). Catalysed by 3-isopropylmalate/(R)-2-methylmalate dehydratase large subunit: leuC; 3-isopropylmalate/(R)-2-methylmalate dehydratase small subunit: leuD.
Step 3: (2R,3S)-3-Isopropylmalate => 4-Methyl-2-oxopentanoate. (2R,3S)-3-Isopropylmalate + NAD+ <=> (2S)-2-Isopropyl-3-oxosuccinate + NADH + H+ (R04426, EC 1.1.1.85). Catalysed by 3-isopropylmalate dehydrogenase: leuB (CIG1485E_0923). Then: 4-Methyl-2-oxopentanoate + CO2 <=> (2S)-2-Isopropyl-3-oxosuccinate (R01652). Non-enzymatic.

Cysteine biosynthesis, serine => cysteine (module M00021, complete in this genome):
Step 1: L-Serine <=> O-Acetyl-L-serine. L-Serine + Acetyl-CoA <=> O-Acetyl-L-serine + CoA (R00586, EC 2.3.1.30). Catalysed by serine O-acetyltransferase: cysE (CIG1485E_0844).
Step 2: O-Acetyl-L-serine + Hydrogen sulfide <=> L-Cysteine. O-Acetyl-L-serine + Hydrogen sulfide <=> L-Cysteine + Acetate (R00897, EC 2.5.1.47). Catalysed by cysteine synthase: cysK (CIG1485E_1027).

Riboflavin biosynthesis, plants and bacteria, GTP => riboflavin/FMN/FAD (module M00125, partly present):
Step 1: GTP <=> 2,5-Diamino-6-(5-phospho-D-ribosylamino)pyrimidin-4(3H)-one. GTP + 4 H2O <=> Formate + 2,5-Diamino-6-(5-phospho-D-ribosylamino)pyrimidin-4(3H)-one + 2 Orthophosphate (R00425, EC 3.5.4.25). Catalysed by GTP cyclohydrolase II: ribA (CIG1485E_1528); 3,4-dihydroxy 2-butanone 4-phosphate synthase / GTP cyclohydrolase II: ribAB (CIG1485E_0905).
Step 2: 2,5-Diamino-6-(5-phospho-D-ribosylamino)pyrimidin-4(3H)-one <=> 5-Amino-6-(5'-phosphoribosylamino)uracil. 2,5-Diamino-6-(5-phospho-D-ribosylamino)pyrimidin-4(3H)-one + H2O <=> 5-Amino-6-(5'-phosphoribosylamino)uracil + Ammonia (R03459, EC 3.5.4.26). Catalysed by diaminohydroxyphosphoribosylaminopyrimidine deaminase / 5-amino-6-(5-phosphoribosylamino)uracil reductase: ribD (CIG1485E_0380).
Step 3: 5-Amino-6-(5'-phosphoribosylamino)uracil <=> 5-Amino-6-(5'-phospho-D-ribitylamino)uracil. 5-Amino-6-(5'-phospho-D-ribitylamino)uracil + NADP+ <=> 5-Amino-6-(5'-phosphoribosylamino)uracil + NADPH + H+ (R03458, EC 1.1.1.193). Catalysed by diaminohydroxyphosphoribosylaminopyrimidine deaminase / 5-amino-6-(5-phosphoribosylamino)uracil reductase: ribD.
Step 4: 5-Amino-6-(5'-phospho-D-ribitylamino)uracil <=> 5-Amino-6-(1-D-ribitylamino)uracil. Reaction R07280. No gene is listed for this step.
Step 5: New starting compound: D-Ribulose 5-phosphate <=> L-3,4-Dihydroxybutan-2-one 4-phosphate. D-Ribulose 5-phosphate <=> L-3,4-Dihydroxybutan-2-one 4-phosphate + Formate (R07281, EC 4.1.99.12). Catalysed by 3,4-dihydroxy 2-butanone 4-phosphate synthase / GTP cyclohydrolase II: ribAB.
Step 6: 5-Amino-6-(1-D-ribitylamino)uracil + L-3,4-Dihydroxybutan-2-one 4-phosphate <=> 6,7-Dimethyl-8-(D-ribityl)lumazine. 5-Amino-6-(1-D-ribitylamino)uracil + L-3,4-Dihydroxybutan-2-one 4-phosphate <=> 6,7-Dimethyl-8-(D-ribityl)lumazine + 2 H2O + Orthophosphate (R04457, EC 2.5.1.78). Catalysed by 6,7-dimethyl-8-ribityllumazine synthase: ribH (CIG1485E_1345).
Step 7: 6,7-Dimethyl-8-(D-ribityl)lumazine <=> Riboflavin. 2 6,7-Dimethyl-8-(D-ribityl)lumazine <=> Riboflavin + 5-Amino-6-(1-D-ribitylamino)uracil (R00066, EC 2.5.1.9). Catalysed by riboflavin synthase: ribE (CIG1485E_1445).
Step 8: Riboflavin <=> FMN. ATP + Riboflavin <=> ADP + FMN (R00549, EC 2.7.1.26). Catalysed by riboflavin kinase / FMN adenylyltransferase: ribF (CIG1485E_1155).
Step 9: FMN <=> FAD. ATP + FMN <=> Diphosphate + FAD (R00161, EC 2.7.7.2). Catalysed by riboflavin kinase / FMN adenylyltransferase: ribF.

C5 isoprenoid biosynthesis, non-mevalonate pathway (module M00096, partly present):
Step 1: D-Glyceraldehyde 3-phosphate + Pyruvate <=> 1-Deoxy-D-xylulose 5-phosphate. Pyruvate + D-Glyceraldehyde 3-phosphate <=> 1-Deoxy-D-xylulose 5-phosphate + CO2 (R05636, EC 2.2.1.7). Catalysed by 1-deoxy-D-xylulose-5-phosphate synthase: dxs (CIG1485E_0278).
Step 2: 1-Deoxy-D-xylulose 5-phosphate <=> 2-C-Methyl-D-erythritol 4-phosphate. 2-C-Methyl-D-erythritol 4-phosphate + NADP+ <=> 1-Deoxy-D-xylulose 5-phosphate + NADPH + H+ (R05688, EC 1.1.1.267). Catalysed by 1-deoxy-D-xylulose-5-phosphate reductoisomerase: dxr (CIG1485E_0223).
Step 3: 2-C-Methyl-D-erythritol 4-phosphate <=> 4-(Cytidine 5'-diphospho)-2-C-methyl-D-erythritol. 2-C-Methyl-D-erythritol 4-phosphate + CTP <=> 4-(Cytidine 5'-diphospho)-2-C-methyl-D-erythritol + Diphosphate (R05633, EC 2.7.7.60). Catalysed by 2-C-methyl-D-erythritol 4-phosphate cytidylyltransferase / 2-C-methyl-D-erythritol 2,4-cyclodiphosphate synthase: ispDF (CIG1485E_0468).
Step 4: 4-(Cytidine 5'-diphospho)-2-C-methyl-D-erythritol <=> 2-Phospho-4-(cytidine 5'-diphospho)-2-C-methyl-D-erythritol. 4-(Cytidine 5'-diphospho)-2-C-methyl-D-erythritol + ATP <=> 2-Phospho-4-(cytidine 5'-diphospho)-2-C-methyl-D-erythritol + ADP (R05634, EC 2.7.1.148). Catalysed by 4-diphosphocytidyl-2-C-methyl-D-erythritol kinase: ispE (CIG1485E_0765).
Step 5: 2-Phospho-4-(cytidine 5'-diphospho)-2-C-methyl-D-erythritol <=> 2-C-Methyl-D-erythritol 2,4-cyclodiphosphate. 2-Phospho-4-(cytidine 5'-diphospho)-2-C-methyl-D-erythritol <=> 2-C-Methyl-D-erythritol 2,4-cyclodiphosphate + CMP (R05637, EC 4.6.1.12). Catalysed by 2-C-methyl-D-erythritol 4-phosphate cytidylyltransferase / 2-C-methyl-D-erythritol 2,4-cyclodiphosphate synthase: ispDF.
Step 6: 2-C-Methyl-D-erythritol 2,4-cyclodiphosphate <=> 1-Hydroxy-2-methyl-2-butenyl 4-diphosphate. 2-C-Methyl-D-erythritol 2,4-cyclodiphosphate + 2 Reduced ferredoxin <=> 1-Hydroxy-2-methyl-2-butenyl 4-diphosphate + H2O + 2 Oxidized ferredoxin (R08689, EC 1.17.7.1). Catalysed by (E)-4-hydroxy-3-methylbut-2-enyl-diphosphate synthase: ispG (CIG1485E_0897). Alternatively: 1-Hydroxy-2-methyl-2-butenyl 4-diphosphate + H2O + Oxidized flavodoxin <=> 2-C-Methyl-D-erythritol 2,4-cyclodiphosphate + Reduced flavodoxin (R10859, EC 1.17.7.3). Catalysed by (E)-4-hydroxy-3-methylbut-2-enyl-diphosphate synthase: ispG.
Step 7: 1-Hydroxy-2-methyl-2-butenyl 4-diphosphate <=> Isopentenyl diphosphate. 1-Hydroxy-2-methyl-2-butenyl 4-diphosphate + 2 Reduced ferredoxin + 2 H+ <=> Isopentenyl diphosphate + 2 Oxidized ferredoxin + H2O (R05884, EC 1.17.7.4). Catalysed by 4-hydroxy-3-methylbut-2-en-1-yl diphosphate reductase: ispH (CIG1485E_1277).
Step 8: Isopentenyl diphosphate <=> Dimethylallyl diphosphate. Reaction R01123. No gene is listed for this step.

Lysine biosynthesis, DAP aminotransferase pathway, aspartate => lysine (module M00527, partly present):
Step 1: L-Aspartate <=> 4-Phospho-L-aspartate. Reaction R00480 (lysC), as in step 1 of module M00018.
Step 2: 4-Phospho-L-aspartate <=> L-Aspartate 4-semialdehyde. Reaction R02291 (asd), as in step 2 of module M00018.
Step 3: L-Aspartate 4-semialdehyde <=> (2S,4S)-4-Hydroxy-2,3,4,5-tetrahydrodipicolinate. L-Aspartate 4-semialdehyde + Pyruvate <=> (2S,4S)-4-Hydroxy-2,3,4,5-tetrahydrodipicolinate + H2O (R10147, EC 4.3.3.7). Catalysed by 4-hydroxy-tetrahydrodipicolinate synthase: dapA (CIG1485E_1089).
Step 4: (2S,4S)-4-Hydroxy-2,3,4,5-tetrahydrodipicolinate <=> 2,3,4,5-Tetrahydrodipicolinate. 2,3,4,5-Tetrahydrodipicolinate + NAD+ + H2O <=> (2S,4S)-4-Hydroxy-2,3,4,5-tetrahydrodipicolinate + NADH + H+ (R04198, EC 1.17.1.8). Catalysed by 4-hydroxy-tetrahydrodipicolinate reductase: dapB (CIG1485E_0310). Alternatively: 2,3,4,5-Tetrahydrodipicolinate + NADP+ + H2O <=> (2S,4S)-4-Hydroxy-2,3,4,5-tetrahydrodipicolinate + NADPH + H+ (R04199, EC 1.17.1.8). Catalysed by 4-hydroxy-tetrahydrodipicolinate reductase: dapB.
Step 5: 2,3,4,5-Tetrahydrodipicolinate <=> LL-2,6-Diaminoheptanedioate. Reaction R07613. No gene is listed for this step.
Step 6: LL-2,6-Diaminoheptanedioate <=> meso-2,6-Diaminoheptanedioate (R02735, EC 5.1.1.7). Catalysed by diaminopimelate epimerase: dapF (CIG1485E_1649).
Step 7: meso-2,6-Diaminoheptanedioate <=> L-Lysine. meso-2,6-Diaminoheptanedioate <=> L-Lysine + CO2 (R00451, EC 4.1.1.20). Catalysed by diaminopimelate decarboxylase: lysA (CIG1485E_0285).

Ornithine-ammonia cycle (module M00978, partly present):
Step 1: Ammonia <=> L-Glutamine. ATP + L-Glutamate + Ammonia <=> ADP + Orthophosphate + L-Glutamine (R00253, EC 6.3.1.2). Catalysed by glutamine synthetase: glnA (CIG1485E_0727).
Step 2: L-Glutamine <=> Carbamoyl phosphate. 2 ATP + L-Glutamine + HCO3- + H2O <=> 2 ADP + Orthophosphate + L-Glutamate + Carbamoyl phosphate (R00575, EC 6.3.5.5). Catalysed by carbamoyl-phosphate synthase large subunit: carB (CIG1485E_0330); carbamoyl-phosphate synthase small subunit: carA (CIG1485E_0433).
Step 3: Carbamoyl phosphate <=> L-Citrulline. Carbamoyl phosphate + L-Ornithine <=> Orthophosphate + L-Citrulline (R01398, EC 2.1.3.3). Catalysed by ornithine carbamoyltransferase: argF (CIG1485E_1526).
Step 4: L-Citrulline <=> N-(L-Arginino)succinate. ATP + L-Citrulline + L-Aspartate <=> AMP + Diphosphate + N-(L-Arginino)succinate (R01954, EC 6.3.4.5). Catalysed by argininosuccinate synthase: argG (CIG1485E_0828).
Step 5: N-(L-Arginino)succinate <=> L-Arginine. N-(L-Arginino)succinate <=> Fumarate + L-Arginine (R01086, EC 4.3.2.1). Catalysed by argininosuccinate lyase: argH (CIG1485E_1319).
Step 6: L-Arginine <=> CO2 + Ammonia. Reaction R13308. No gene is listed for this step.

Glyoxylate cycle (module M00012, partly present):
Step 1: Acetyl-CoA + Oxaloacetate <=> Citrate. Citrate + CoA <=> Acetyl-CoA + H2O + Oxaloacetate (R00351, EC 2.3.3.1). Catalysed by citrate synthase: gltA (CIG1485E_0192).
Step 2: Citrate <=> cis-Aconitate. Citrate <=> cis-Aconitate + H2O (R01325, EC 4.2.1.3). Catalysed by aconitate hydratase 2 / 2-methylisocitrate dehydratase: acnB (CIG1485E_0902).
Step 3: cis-Aconitate <=> Isocitrate. Isocitrate <=> cis-Aconitate + H2O (R01900, EC 4.2.1.3). Catalysed by aconitate hydratase 2 / 2-methylisocitrate dehydratase: acnB.
Step 4: Isocitrate <=> Glyoxylate. Reaction R00479. No gene is listed for this step.
Step 5: Acetyl-CoA + Glyoxylate => (S)-Malate. Reaction R00472 or R00473 then R10612. No gene is listed for this step.
Step 6: (S)-Malate <=> Oxaloacetate. (S)-Malate + NAD+ <=> Oxaloacetate + NADH + H+ (R00342, EC 1.1.1.37). Catalysed by malate dehydrogenase: mdh (CIG1485E_0883).

Pantothenate biosynthesis, valine/L-aspartate => pantothenate (module M00119, partly present):
Step 1: L-Valine <=> 3-Methyl-2-oxobutanoic acid. Reaction R01214 (ilvE), as in step 5 of module M00019.
Step 2: 3-Methyl-2-oxobutanoic acid <=> 2-Dehydropantoate. 5,10-Methylenetetrahydrofolate + 3-Methyl-2-oxobutanoic acid + H2O <=> Tetrahydrofolate + 2-Dehydropantoate (R01226, EC 2.1.2.11). Catalysed by 3-methyl-2-oxobutanoate hydroxymethyltransferase: panB (CIG1485E_0564).
Step 3: 2-Dehydropantoate <=> (R)-Pantoate. Reaction R02472. No gene is listed for this step.
Step 4: New starting compound: L-Aspartate <=> beta-Alanine. L-Aspartate <=> beta-Alanine + CO2 (R00489, EC 4.1.1.11). Catalysed by aspartate 1-decarboxylase: panD (CIG1485E_0111).
Step 5: (R)-Pantoate + beta-Alanine <=> Pantothenate. ATP + (R)-Pantoate + beta-Alanine <=> AMP + Diphosphate + Pantothenate (R02473, EC 6.3.2.1). Catalysed by pantoate--beta-alanine ligase: panC (CIG1485E_1379).

C10-C20 isoprenoid biosynthesis, bacteria (module M00364, partly present):
Step 1: Dimethylallyl diphosphate + Isopentenyl diphosphate <=> Geranyl diphosphate. Dimethylallyl diphosphate + Isopentenyl diphosphate <=> Diphosphate + Geranyl diphosphate (R01658, EC 2.5.1.1). Catalysed by farnesyl diphosphate synthase: ispA (CIG1485E_0115).
Step 2: Geranyl diphosphate + Isopentenyl diphosphate <=> trans,trans-Farnesyl diphosphate. Geranyl diphosphate + Isopentenyl diphosphate <=> Diphosphate + trans,trans-Farnesyl diphosphate (R02003, EC 2.5.1.10). Catalysed by farnesyl diphosphate synthase: ispA.
Step 3: trans,trans-Farnesyl diphosphate + Isopentenyl diphosphate <=> Geranylgeranyl diphosphate. Reaction R02061. No gene is listed for this step.

dTDP-L-Rha biosynthesis, Glc-1P => dTDP-L-Rha (module M00793, partly present):
Step 1: D-Glucose 1-phosphate <=> dTDP-glucose. dTTP + D-Glucose 1-phosphate <=> Diphosphate + dTDP-glucose (R02328, EC 2.7.7.24). Catalysed by glucose-1-phosphate thymidylyltransferase: CIG1485E_0147.
Step 2: dTDP-glucose <=> dTDP-4-oxo-6-deoxy-D-glucose. dTDP-glucose <=> dTDP-4-oxo-6-deoxy-D-glucose + H2O (R06513, EC 4.2.1.46). Catalysed by dTDP-glucose 4,6-dehydratase: CIG1485E_0148.
Step 3: dTDP-4-oxo-6-deoxy-D-glucose <=> dTDP-4-dehydro-beta-L-rhamnose. Reaction R06514. No gene is listed for this step.
Step 4: dTDP-4-dehydro-beta-L-rhamnose <=> dTDP-L-rhamnose. Reaction R02777. No gene is listed for this step.

Further reactions:
  trans-Anhydromevalonate 5-phosphate <=> Isopentenyl phosphate. trans-Anhydromevalonate 5-phosphate <=> Isopentenyl phosphate + CO2 (R12895, EC 4.1.1.126). Catalysed by flavin prenyltransferase: ubiX (CIG1485E_1559).
  2-Phosphoglycolate <=> Glycolate. 2-Phosphoglycolate + H2O <=> Glycolate + Orthophosphate (R01334, EC 3.1.3.18). Catalysed by phosphoglycolate phosphatase: CIG1485E_0450, CIG1485E_0885.
  Glycolate + Oxygen <=> Glyoxylate + Hydrogen peroxide (R00475, EC 1.1.3.15). Catalysed by glycolate dehydrogenase FAD-linked subunit: CIG1485E_0944; glycolate dehydrogenase iron-sulfur subunit: CIG1485E_1521.
  Hydrogen peroxide <=> Oxygen. 2 Hydrogen peroxide <=> Oxygen + 2 H2O (R00009, EC 1.11.1.6). Catalysed by catalase: katA (CIG1485E_0730).
  Glycine <=> L-Serine. 5,10-Methylenetetrahydrofolate + Glycine + H2O <=> Tetrahydrofolate + L-Serine (R00945, EC 2.1.2.1). Catalysed by glycine hydroxymethyltransferase: glyA (CIG1485E_1186).
  Demethylmenaquinol <=> Menaquinol. Demethylmenaquinol + S-Adenosyl-L-methionine <=> Menaquinol + S-Adenosyl-L-homocysteine (R09736, EC 2.1.1.163). Catalysed by demethylmenaquinone methyltransferase / 2-methoxy-6-polyprenyl-1,4-benzoquinol methylase: ubiE (CIG1485E_0269).
  4-Hydroxybenzoate + all-trans-Polyprenyl diphosphate <=> 4-Hydroxy-3-polyprenylbenzoate. all-trans-Polyprenyl diphosphate + 4-Hydroxybenzoate <=> 4-Hydroxy-3-polyprenylbenzoate + Diphosphate (R05000, EC 2.5.1.39). Catalysed by 4-hydroxybenzoate polyprenyltransferase: ubiA (CIG1485E_0230).
  4-Hydroxy-3-polyprenylbenzoate <=> 2-Polyprenylphenol. 2-Polyprenylphenol + CO2 <=> 4-Hydroxy-3-polyprenylbenzoate (R04985, EC 4.1.1.98). Catalysed by 4-hydroxy-3-polyprenylbenzoate decarboxylase: menA (CIG1485E_0648); flavin prenyltransferase: ubiX.
  2-Methoxy-6-all-trans-polyprenyl-1,4-benzoquinol <=> 5-Methoxy-2-methyl-3-(all-trans-polyprenyl)benzene-1,4-diol. S-Adenosyl-L-methionine + 2-Methoxy-6-all-trans-polyprenyl-1,4-benzoquinol <=> S-Adenosyl-L-homocysteine + 5-Methoxy-2-methyl-3-(all-trans-polyprenyl)benzene-1,4-diol (R09737, EC 2.1.1.201). Catalysed by demethylmenaquinone methyltransferase / 2-methoxy-6-polyprenyl-1,4-benzoquinol methylase: ubiE.
  D-Mannose 6-phosphate <=> D-Mannose 1-phosphate (R01818, EC 5.4.2.8). Catalysed by phosphomannomutase / phosphoglucomutase: CIG1485E_0512.
  Anthraniloyl-CoA <=> 2-Methylquinolin-4-ol. Anthraniloyl-CoA + 2 Malonyl-CoA <=> 2-Methylquinolin-4-ol + 3 CO2 + 3 CoA (R12049, EC 2.3.1.-). Catalysed by acyl carrier protein: acpP2 (CIG1485E_1373), CIG1485E_1684, CIG1485E_1685.
